Cysteine Metabolism in an organism or community that the file does not name
Subsystem of P3_D2 (Mvgnu/glyclact), a genome-scale metabolic model of an organism or community that the file does not name. It holds 9 reactions and 15 genes.
The model file names no subsystems; reactions are grouped by the subsystem or pathway that their identifiers have in BiGG, VMH, KEGG or MetaCyc, so a group may be only a fragment of its pathway.

reaction | equation | compartment | EC | gene rule | PMID
3SALATAi: 3-sulfino-alanine transaminase (irreversible) | 3-Sulfino-L-alanine + 2-Oxoglutarate + H+ ⇌ 3-Sulfinopyruvate + L-Glutamate | cytosol | 2.6.1.1 | - | -
AMPTASECG: Alanyl aminopeptidase (cys-gly) | Cys Gly + H2O → L-Cysteine + Glycine | cytosol | 3.4.11.1, 3.4.11.2, 3.4.11.23, 3.4.13.-, 3.4.13.18 | HCFLCFEL_00478 or HCFLCFEL_00950 or HCFLCFEL_03506 or (HCFLCFEL_01057 and HCFLCFEL_01862 and HCFLCFEL_03878) | -
CYSDS: Cysteine Desulfhydrase | L-Cysteine + H2O → Hydrogen sulfide + Ammonium + Pyruvate | cytosol | 4.4.1.1, 4.4.1.28, 4.4.1.8 | HCFLCFEL_00606 | -
CYSS: Cysteine synthase | O-Acetyl-L-serine + Hydrogen sulfide → Acetate + L-Cysteine + H+ | cytosol | 2.5.1.47, 2.5.1.65 | HCFLCFEL_02190 or HCFLCFEL_02686 or HCFLCFEL_03237 | -
CYSTA: Cysteine transaminase | 2-Oxoglutarate + L-Cysteine → L-Glutamate + Mercaptopyruvate | cytosol | 2.6.1.1, 2.6.1.3 | HCFLCFEL_01883 | -
ASPA2 | 3-Sulfino-L-alanine + 2-Oxoglutarate + H+ → 3-Sulfinopyruvate + L-Glutamate | cytosol | - | HCFLCFEL_01883 | -
PAPSR: Phosphoadenylyl-sulfate reductase (thioredoxin) | 3'-Phosphoadenylyl sulfate + Reduced thioredoxin → 2 H+ + Adenosine 3',5'-bisphosphate + Sulfite + Oxidized thioredoxin | cytosol | 1.8.4.8 | HCFLCFEL_00508 or HCFLCFEL_00984 | -
SCYSSL: S-sulfo-L-cysteine sulfite lyase | 2 Reduced glutathione + S-Sulfo-L-cysteine → L-Cysteine + Oxidized glutathione + H+ + Sulfite | cytosol | - | - | -
SERAT: Serine O-acetyltransferase | Acetyl-CoA + L-Serine ⇌ O-Acetyl-L-serine + CoA | cytosol | 2.3.1.30 | HCFLCFEL_02687 or HCFLCFEL_03776 | -

Genes: HCFLCFEL_00478, HCFLCFEL_00950, HCFLCFEL_03506, HCFLCFEL_01057, HCFLCFEL_01862, HCFLCFEL_03878, HCFLCFEL_01883, HCFLCFEL_00606, HCFLCFEL_02190, HCFLCFEL_02686, HCFLCFEL_03237, HCFLCFEL_00508, HCFLCFEL_00984, HCFLCFEL_02687, HCFLCFEL_03776